One subsystem of Achromobacter xylosoxidans GCA_025426095.1 (cristalzucsd/Achromobacter_xylosoxidans), a genome-scale metabolic model of Achromobacter xylosoxidans: 35 reactions and 32 genes.
The model file names no subsystems; reactions are grouped by the subsystem or pathway that their identifiers have in BiGG, VMH, KEGG or MetaCyc, so a group may be only a fragment of its pathway.

1. Acetylornithine deacetylase, EC 3.5.1.16, 3.5.1.14
   N2-Acetyl-L-ornithine + H2O => Acetate + Ornithine  (cytoplasm)
   Genes: G_UXL05315__46__1 or G_UXL05746__46__1

2. Ornithine carbamoyltransferase, EC 2.1.3.3
   Carbamoyl phosphate + Ornithine <=> L-Citrulline + H+ + Phosphate  (cytoplasm)
   Genes: G_UXL07035__46__1

3. Argininosuccinate synthase, EC 6.3.4.5
   L-Citrulline + L-Aspartate + ATP => H+ + N(omega)-(L-Arginino)succinate + Diphosphate + AMP  (cytoplasm)
   Genes: G_UXL07028__46__1

4. Argininosuccinate lyase, EC 4.3.2.1
   N(omega)-(L-Arginino)succinate <=> L-Arginine + Fumarate  (cytoplasm)
   Genes: G_UXL07564__46__1 or G_UXL04501__46__1

5. Arginine decarboxylase, EC 4.1.1.19
   H+ + L-Arginine => Agmatine + CO2  (cytoplasm)
   Genes: G_UXL04440__46__1

6. Agmatinase, EC 3.5.3.11
   H2O + Agmatine => Urea + Putrescine  (cytoplasm)
   Genes: G_UXL05461__46__1

7. Putrescine Transaminase, EC 2.6.1.29, 2.6.1.82
   2-Oxoglutarate + Putrescine => 4-Aminobutanal + L-Glutamate  (cytoplasm)
   Genes: G_UXL07036__46__1

8. Aminobutyraldehyde dehydrogenase, EC 1.2.1.19, 1.2.1.3, 1.2.1.-
   4-Aminobutanal + NAD+ + H2O => 2 H+ + 4-Aminobutanoate + NADH  (cytoplasm)
   Genes: G_UXL07095__46__1

9. 4-aminobutyrate transaminase, EC 2.6.1.19
   2-Oxoglutarate + 4-Aminobutanoate => L-Glutamate + Succinic semialdehyde  (cytoplasm)
   Genes: G_UXL03493__46__1

10. Acetylornithine transaminase, EC 2.6.1.11
   2-Oxoglutarate + N2-Acetyl-L-ornithine <=> N-Acetyl-L-glutamate 5-semialdehyde + L-Glutamate  (cytoplasm)
   Genes: G_UXL05225__46__1 or G_UXL07036__46__1

11. N-acetyl-g-glutamyl-phosphate reductase, EC 1.2.1.38
   N-Acetyl-L-glutamate 5-semialdehyde + Phosphate + NADP+ <=> H+ + NADPH + N-Acetyl-L-glutamyl 5-phosphate  (cytoplasm)
   Genes: G_UXL05839__46__1 or G_UXL02353__46__1 or G_UXL02353__46__1

12. N-acetylglutamate synthase, EC 2.3.1.1
   Acetyl-CoA + L-Glutamate => H+ + N-Acetyl-L-glutamate + CoA  (cytoplasm)
   Genes: G_UXL07056__46__1 or G_UXL07056__46__1

13. Acetylglutamate kinase, EC 2.7.2.8
   ATP + N-Acetyl-L-glutamate => ADP + N-Acetyl-L-glutamyl 5-phosphate  (cytoplasm)
   Genes: G_UXL04866__46__1

14. Glutamate 5-kinase, EC 2.7.2.11
   ATP + L-Glutamate => ADP + L-Glutamate 5-phosphate  (cytoplasm)
   Genes: G_UXL04791__46__1

15. Glutamate-5-semialdehyde dehydrogenase, EC 1.2.1.41
   H+ + NADPH + L-Glutamate 5-phosphate => Phosphate + NADP+ + L-Glutamate 5-semialdehyde  (cytoplasm)
   Genes: G_UXL03806__46__1

16. L-glutamate 5-semialdehyde dehydratase (spontaneous)
   L-Glutamate 5-semialdehyde => H+ + 1-Pyrroline-5-carboxylate + H2O  (cytoplasm)
   Genes: none (spontaneous)

17. Pyrroline-5-carboxylate reductase, EC 1.5.1.2
   2 H+ + 1-Pyrroline-5-carboxylate + NADPH => NADP+ + L-Proline  (cytoplasm)
   Genes: G_UXL07928__46__1 or G_UXL04679__46__1

18. Proline dehydrogenase (q8)
   Ubiquinone-8 + L-Proline => H+ + Ubiquinol-8 + 1-Pyrroline-5-carboxylate  (cytoplasm)
   Genes: G_UXL03079__46__1

19. 1-pyrroline-5-carboxylate dehydrogenase, EC 1.5.1.12, 1.2.1.88
   NAD+ + 1-Pyrroline-5-carboxylate + 2 H2O => H+ + L-Glutamate + NADH  (cytoplasm)
   Genes: G_UXL03079__46__1

20. Succinate-semialdehyde dehydrogenase (NAD), EC 1.2.1.16, 1.2.1.24
   NAD+ + H2O + Succinic semialdehyde => 2 H+ + Succinate + NADH  (cytoplasm)
   Genes: G_UXL03494__46__1

21. Succinate-semialdehyde dehydrogenase (NADP), EC 1.2.1.79, 1.2.1.16
   NADP+ + H2O + Succinic semialdehyde => 2 H+ + Succinate + NADPH  (cytoplasm)
   Genes: G_UXL03494__46__1

22. Gamma-hydroxybutyrate dehydrogenase (NADH), EC 1.1.1.61
   H+ + NADH + Succinic semialdehyde <=> Gamma-hydroxybutyrate + NAD+  (cytoplasm)
   Genes: G_UXL07717__46__1

23. Spermidine synthase, EC 2.5.1.16
   S-Adenosylmethioninamine + Putrescine => H+ + 5-Methylthioadenosine + Spermidine  (cytoplasm)
   Genes: G_UXL03761__46__1

24. Spermidine acetyltransferase, EC 2.3.1.57
   Acetyl-CoA + Spermidine => H+ + N1-Acetylspermidine + CoA  (cytoplasm)
   Genes: G_UXL07549__46__1

25. Spermidine acetyltransferase (N8), EC 2.6.1.29, 2.3.1.57
   Acetyl-CoA + Spermidine => H+ + N8-Acetylspermidine + CoA  (cytoplasm)
   Genes: G_UXL07549__46__1

26. Glutathionylspermidine synthetase, EC 6.3.1.8, 6.3.1.9
   Reduced glutathione + ATP + Spermidine => H+ + ADP + Phosphate + Glutathionylspermidine  (cytoplasm)
   Genes: G_UXL05695__46__1

27. Glutathionylspermidine amidase, EC 3.5.1.-, 3.5.1.78
   Glutathionylspermidine + H2O => Reduced glutathione + Spermidine  (cytoplasm)
   Genes: G_UXL05695__46__1

28. Ornithine Decarboxylase, EC 4.1.1.17
   H+ + Ornithine => Putrescine + CO2  (cytoplasm)
   Genes: G_UXL04440__46__1

29. Succinylornithine transaminase, EC 2.6.1.81
   2-Oxoglutarate + N2-Succinyl-L-ornithine => N2-Succinyl-L-glutamate 5-semialdehyde + L-Glutamate  (cytoplasm)
   Genes: G_UXL05225__46__1

30. Succinylglutamic semialdehyde dehydrogenase, EC 1.2.1.71
   N2-Succinyl-L-glutamate 5-semialdehyde + NAD+ + H2O => 2 H+ + N2-Succinyl-L-glutamate + NADH  (cytoplasm)
   Genes: G_UXL05498__46__1

31. Carbamoyl-phosphate synthase (glutamine-hydrolysing), EC 6.3.5.5
   2 ATP + L-Glutamine + Bicarbonate + H2O => 2 H+ + 2 ADP + Phosphate + L-Glutamate + Carbamoyl phosphate  (cytoplasm)
   Genes: G_UXL03884__46__1 and G_UXL08273__46__1

32. Arginine decarboxylase, EC 4.1.1.19
   H+ + L-Arginine => Agmatine + CO2  (periplasm)
   Genes: G_UXL04440__46__1

33. Aminopeptidase (pro-gly)
   L-Prolinylglycine + H2O => Glycine + L-Proline  (cytoplasm)
   Genes: G_UXL06954__46__1 or G_UXL06665__46__1

34. Adenosylmethionine decarboxylase, EC 4.1.1.50
   H+ + S-Adenosyl-L-methionine => S-Adenosylmethioninamine + CO2  (cytoplasm)
   Genes: G_UXL03756__46__1

35. Aminopropylcadaverine synthase, EC 2.5.1.16
   1,5-Diaminopentane + S-Adenosylmethioninamine => H+ + 5-Methylthioadenosine + N-3-aminopropyl-1,5-diaminopentane  (cytoplasm)
   Genes: G_UXL03761__46__1

Subsystem: Arginine and proline metabolism